Lipopolysaccharide biosynthesis - Halomonas sp. 'Soap Lake #7'
KEGG pathway haso00540
Organism: Halomonas sp. 'Soap Lake #7' (Prokaryotes > Bacteria > other Gammaproteobacteria > Halomonas)
Genes are placed on KEGG's reference pathway by orthology. The organism may not use every step.
Only part of this genome's gene assignments is listed here.
Class: Metabolism > Glycan biosynthesis and metabolism

[KDO2-lipid A biosynthesis, Raetz pathway, LpxL-LpxM type (module M00060, partly present)]
1. UDP-N-acetyl-alpha-D-glucosamine => UDP-3-O-(3-hydroxytetradecanoyl)-N-acetylglucosamine. (3R)-3-Hydroxytetradecanoyl-[acyl-carrier protein] + UDP-N-acetyl-alpha-D-glucosamine <=> Acyl-carrier protein + UDP-3-O-(3-hydroxytetradecanoyl)-N-acetylglucosamine (R04567, EC 2.3.1.129). Catalysed by UDP-N-acetylglucosamine acyltransferase: B2G49_13880.
2. UDP-3-O-(3-hydroxytetradecanoyl)-N-acetylglucosamine => UDP-3-O-(3-hydroxytetradecanoyl)-D-glucosamine. UDP-3-O-(3-hydroxytetradecanoyl)-N-acetylglucosamine + H2O <=> UDP-3-O-(3-hydroxytetradecanoyl)-D-glucosamine + Acetate (R04587, EC 3.5.1.108). Catalysed by UDP-3-O-[3-hydroxymyristoyl] N-acetylglucosamine deacetylase: B2G49_05340.
3. UDP-3-O-(3-hydroxytetradecanoyl)-D-glucosamine => UDP-2,3-bis(3-hydroxytetradecanoyl)glucosamine. UDP-3-O-(3-hydroxytetradecanoyl)-D-glucosamine + (3R)-3-Hydroxytetradecanoyl-[acyl-carrier protein] <=> UDP-2,3-bis(3-hydroxytetradecanoyl)glucosamine + Acyl-carrier protein (R04550, EC 2.3.1.191). Catalysed by UDP-3-O-[3-hydroxymyristoyl] glucosamine N-acyltransferase: B2G49_13890.
4. UDP-2,3-bis(3-hydroxytetradecanoyl)glucosamine => Lipid X. UDP-2,3-bis(3-hydroxytetradecanoyl)glucosamine + H2O <=> UMP + Lipid X (R04549, EC 3.6.1.54). Catalysed by UDP-2,3-diacylglucosamine hydrolase: B2G49_07765.
5. UDP-2,3-bis(3-hydroxytetradecanoyl)glucosamine + Lipid X => Lipid A disaccharide. Reaction R04606.
6. Lipid A disaccharide => 2,3,2'3'-Tetrakis(3-hydroxytetradecanoyl)-D-glucosaminyl-1,6-beta-D-glucosamine 1,4'-bisphosphate. ATP + Lipid A disaccharide <=> ADP + 2,3,2'3'-Tetrakis(3-hydroxytetradecanoyl)-D-glucosaminyl-1,6-beta-D-glucosamine 1,4'-bisphosphate (R04657, EC 2.7.1.130). Catalysed by tetraacyldisaccharide 4'-kinase: B2G49_05405.
7. 2,3,2'3'-Tetrakis(3-hydroxytetradecanoyl)-D-glucosaminyl-1,6-beta-D-glucosamine 1,4'-bisphosphate => 3-Deoxy-D-manno-octulosonyl-lipid IV(A). 2,3,2'3'-Tetrakis(3-hydroxytetradecanoyl)-D-glucosaminyl-1,6-beta-D-glucosamine 1,4'-bisphosphate + CMP-3-deoxy-D-manno-octulosonate <=> 3-Deoxy-D-manno-octulosonyl-lipid IV(A) + CMP (R04658, EC 2.4.99.12). Catalysed by 3-deoxy-D-manno-octulosonic-acid transferase: B2G49_19155.
8. 3-Deoxy-D-manno-octulosonyl-lipid IV(A) => KDO2-lipid IVA. 3-Deoxy-D-manno-octulosonyl-lipid IV(A) + CMP-3-deoxy-D-manno-octulosonate <=> KDO2-lipid IVA + CMP (R05074, EC 2.4.99.13). Catalysed by 3-deoxy-D-manno-octulosonic-acid transferase: B2G49_19155.
9. KDO2-lipid IVA => Lauroyl-KDO2-lipid IV(A). Dodecanoyl-[acyl-carrier protein] + KDO2-lipid IVA <=> Lauroyl-KDO2-lipid IV(A) + Acyl-carrier protein (R05146, EC 2.3.1.241). Catalysed by Kdo2-lipid IVA lauroyltransferase/acyltransferase: B2G49_02855, B2G49_12495.
10. Lauroyl-KDO2-lipid IV(A) => KDO2-lipid A. Reaction R05075.

[Further reactions]
3-Deoxy-D-manno-octulosonyl-lipid IV(A) => 4-O-Phospho-alpha-Kdo-(2->6)-lipid IVA. 3-Deoxy-D-manno-octulosonyl-lipid IV(A) + ATP <=> 4-O-Phospho-alpha-Kdo-(2->6)-lipid IVA + ADP (R09767, EC 2.7.1.166). Catalysed by 3-deoxy-D-manno-octulosonic acid kinase: B2G49_19140.
Octadecanoyl-[acyl-carrier protein] + H. pylori KDO2-lipid IVA <=> Stearoyl-KDO2-lipid IVA + Acyl-carrier protein (R12193, EC 2.3.1.-). Catalysed by Kdo2-lipid IVA lauroyltransferase/acyltransferase: B2G49_02855, B2G49_12495.
3-Deoxy-D-manno-octulosonyl-lipid IV(A) + CMP-3-deoxy-D-manno-octulosonate <=> Di[3-deoxy-D-manno-octulosonyl]-lipid IV(A) + CMP (R06285, EC 2.4.99.13). Catalysed by 3-deoxy-D-manno-octulosonic-acid transferase: B2G49_19155.

[Other genes on the map]
B2G49_19100: lipopolysaccharide heptosyltransferase II [K02843; EC 2.4.99.24]
B2G49_04150: ligase [K02847; EC 2.4.99.26]
